Pentose phosphate pathway in Helicobacter pylori HLJHP193
Subsystem of AGORA2 Helicobacter pylori HLJHP193, a genome-scale metabolic model of Helicobacter pylori HLJHP193, version 2.01. It holds 18 reactions and 15 genes.
Reactions are grouped by the subsystem they have in other AGORA2 strains.

1. arabinose isomerase, EC 5.3.1.3
   D-Arabinose <=> D-ribulose  (cytoplasm)

2. D-ribulokinase (reversible), EC 2.7.1.16, 2.7.1.47
   ATP + D-ribulose <=> ADP + H+ + D-ribulose 5-phosphate(2-)  (cytoplasm)
   Genes: B429_RS0100525 or WP_017279978.1

3. Ribulose 5-Phosphate 3-Epimerase, EC 5.1.3.1
   D-ribulose 5-phosphate(2-) <=> D-xylulose 5-phosphate(2-)  (cytoplasm)
   Genes: WP_017280963.1 or B429_RS0107310

4. Transketolase, EC 2.2.1.1
   alpha-D-Ribose 5-phosphate + D-xylulose 5-phosphate(2-) <=> Glyceraldehyde 3-phosphate + Sedoheptulose 7-phosphate  (cytoplasm)
   Genes: 1213457.3.363_42.peg

5. Transaldolase, EC 2.2.1.2
   Glyceraldehyde 3-phosphate + Sedoheptulose 7-phosphate <=> D-Erythrose 4-phosphate + D-Fructose 6-phosphate  (cytoplasm)
   Genes: 1213457.3.1478_41.peg

6. Transketolase, EC 2.2.1.1
   D-Erythrose 4-phosphate + D-xylulose 5-phosphate(2-) <=> D-Fructose 6-phosphate + Glyceraldehyde 3-phosphate  (cytoplasm)
   Genes: 1213457.3.363_42.peg

7. Ribose-5-Phosphate Isomerase, EC 5.3.1.6
   alpha-D-Ribose 5-phosphate <=> D-ribulose 5-phosphate(2-)  (cytoplasm)
   Genes: 1213457.3.776_40.peg

8. beta-D-Glucose-6-phosphateNADP+ 1-oxoreductase, EC 1.1.1.49
   beta-D-glucose 6-phosphate + NADP+ <=> 6-phospho-D-glucono-1,5-lactone + H+ + NADPH  (cytoplasm)
   Genes: 1213457.3.1057_46.peg

9. Glucose 6-Phosphate Dehydrogenase, EC 1.1.1.363, 1.1.1.49
   D-Glucose 6-phosphate + NADP+ <=> 6-phospho-D-glucono-1,5-lactone + H+ + NADPH  (cytoplasm)
   Genes: 1213457.3.1057_46.peg

10. 6-Phosphogluconolactonase, EC 3.1.1.31
   6-phospho-D-glucono-1,5-lactone + H2O => 6-Phospho-D-gluconate + H+  (cytoplasm)
   Genes: 1213457.3.1058_31.peg

11. 6-phosphogluconate dehydratase, EC 4.2.1.12
   6-Phospho-D-gluconate => 2-Dehydro-3-deoxy-D-gluconate 6-phosphate + H2O  (cytoplasm)
   Genes: 1213457.3.1056_2.peg

12. 2-dehydro-3-deoxy-phosphogluconate aldolase, EC 4.1.2.14
   2-Dehydro-3-deoxy-D-gluconate 6-phosphate => Glyceraldehyde 3-phosphate + Pyruvate  (cytoplasm)

13. Glucose dehydrogenase (ubiquinone-8 as acceptor), periplasmatic
   D-glucose [periplasm] + H2O [periplasm] + Ubiquinone-8 [cytoplasm] => D-gluconate [periplasm] + H+ [periplasm] + Ubiquinol-8 [cytoplasm]

14. gluconokinase, EC 2.7.1.12
   ATP + D-gluconate => 6-Phospho-D-gluconate + ADP + H+  (cytoplasm)

15. ATP:Sedoheptulose 1-Phosphotransferase, EC 2.7.1.3
   Sedoheptulose + ATP <=> Sedoheptulose 1-phosphate + ADP + H+  (cytoplasm)
   Genes: WP_017280413.1

16. Phosphopentomutase, EC 5.4.2.-, 5.4.2.2, 5.4.2.7
   alpha-D-Ribose 1-phosphate <=> alpha-D-Ribose 5-phosphate  (cytoplasm)
   Genes: WP_017280773.1 or B429_RS0105805

17. Phosphoribosylpyrophosphate Synthetase, EC 2.7.6.1
   ATP + alpha-D-Ribose 5-phosphate <=> AMP + H+ + 5-Phospho-alpha-D-ribose 1-diphosphate  (cytoplasm)
   Genes: WP_025451268.1 or B429_RS0103125

18. 2-Deoxy-D-Ribose 1-Phosphate 1, 5-Phosphomutase Ec:5.4.2.7
   2-Deoxy-D-ribose 1-phosphate <=> 2-deoxy-D-ribose 5-phosphate(2-)  (cytoplasm)
   Genes: B429_RS0105805 or WP_017280773.1

Genes: 1213457.3.1056_2.peg, 1213457.3.1057_46.peg, WP_017280413.1, 1213457.3.1058_31.peg, WP_017280773.1, B429_RS0105805, WP_025451268.1, B429_RS0103125, B429_RS0100525, WP_017279978.1, WP_017280963.1, B429_RS0107310, 1213457.3.776_40.peg, 1213457.3.1478_41.peg, 1213457.3.363_42.peg